modelSCE_SOD (edkerk/pcSecYeastSpecies): Reactions with no subsystem (part 120 of 128)
Organism: Saccharomyces cerevisiae S288C
21258 reactions and 874 genes.

- 223 H2O + 223 ATP + YMR242C_subunit -> 223 H+ + 223 phosphate + 10 L-glutamate + 5 L-methionine + 12 L-alanine + 7 L-glutamine + 223 ADP + 5 L-aspartate + 4 L-glycine + 16 L-arginine + 5 L-asparagine + 12 L-serine + 7 L-histidine + 10 L-isoleucine + 7 L-proline + 9 L-threonine + 2 L-tryptophan + 9 L-tyrosine + 9 L-leucine + 19 L-lysine + 10 L-phenylalanine + 15 L-valine in the cytoplasm. r_YMR242C_subunit_degradation, no gene assigned.
- YMR285C_peptide -> YMR285C_folding in the cytoplasm. YMR285C folding into c, no gene assigned.
- YMR285C_folding -> YMR285C_misfolding in the cytoplasm. YMR285C Misfolding, no gene assigned.
- YMR285C_misfolding -> YMR285C_subunit in the cytoplasm. YMR285C Misfolding, no gene assigned.
- 669 H2O + 669 ATP + YMR285C_subunit -> 669 H+ + 669 phosphate + 39 L-glutamate + 15 L-methionine + 23 L-alanine + 21 L-glutamine + 669 ADP + 35 L-aspartate + 30 L-glycine + 26 L-arginine + 26 L-asparagine + 33 L-serine + 10 L-cysteine + 19 L-histidine + 18 L-isoleucine + 24 L-proline + 21 L-threonine + 8 L-tryptophan + 19 L-tyrosine + 42 L-leucine + 50 L-lysine + 24 L-phenylalanine + 33 L-valine in the cytoplasm. r_YMR285C_subunit_degradation, no gene assigned.
- YMR314W_peptide -> YMR314W_folding in the cytoplasm. YMR314W folding into c, no gene assigned.
- YMR314W_folding -> YMR314W_misfolding in the cytoplasm. YMR314W Misfolding, no gene assigned.
- YMR314W_misfolding -> YMR314W_subunit in the cytoplasm. YMR314W Misfolding, no gene assigned.
- 304 H2O + 304 ATP + YMR314W_subunit -> 304 H+ + 304 phosphate + 12 L-glutamate + 3 L-methionine + 20 L-alanine + 10 L-glutamine + 304 ADP + 14 L-aspartate + 21 L-glycine + 12 L-arginine + 11 L-asparagine + 17 L-serine + 3 L-cysteine + 4 L-histidine + 14 L-isoleucine + 6 L-proline + 14 L-threonine + 12 L-tyrosine + 26 L-leucine + 14 L-lysine + 7 L-phenylalanine + 15 L-valine in the cytoplasm. r_YMR314W_subunit_degradation, no gene assigned.
- YNL067W_peptide -> YNL067W_folding in the cytoplasm. YNL067W folding into c, no gene assigned.
- YNL067W_folding -> YNL067W_misfolding in the cytoplasm. YNL067W Misfolding, no gene assigned.
- YNL067W_misfolding -> YNL067W_subunit in the cytoplasm. YNL067W Misfolding, no gene assigned.
- 248 H2O + 248 ATP + YNL067W_subunit -> 248 H+ + 248 phosphate + 9 L-glutamate + 5 L-methionine + 7 L-alanine + 7 L-glutamine + 248 ADP + 12 L-aspartate + 12 L-glycine + 11 L-arginine + 13 L-asparagine + 8 L-serine + L-cysteine + 5 L-histidine + 18 L-isoleucine + 4 L-proline + 11 L-threonine + 6 L-tyrosine + 9 L-leucine + 20 L-lysine + 7 L-phenylalanine + 27 L-valine in the cytoplasm. r_YNL067W_subunit_degradation, no gene assigned.
- YNL069C_peptide -> YNL069C_folding in the cytoplasm. YNL069C folding into c, no gene assigned.
- YNL069C_folding -> YNL069C_misfolding in the cytoplasm. YNL069C Misfolding, no gene assigned.
- YNL069C_misfolding -> YNL069C_subunit in the cytoplasm. YNL069C Misfolding, no gene assigned.
- 257 H2O + 257 ATP + YNL069C_subunit -> 257 H+ + 257 phosphate + 8 L-glutamate + 3 L-methionine + 23 L-alanine + 5 L-glutamine + 257 ADP + 7 L-aspartate + 11 L-glycine + 17 L-arginine + 4 L-asparagine + 14 L-serine + 4 L-histidine + 8 L-isoleucine + 8 L-proline + 8 L-threonine + L-tryptophan + 8 L-tyrosine + 17 L-leucine + 26 L-lysine + 9 L-phenylalanine + 18 L-valine in the cytoplasm. r_YNL069C_subunit_degradation, no gene assigned.
- YNL096C_peptide -> YNL096C_folding in the cytoplasm. YNL096C folding into c, no gene assigned.
- YNL096C_folding -> YNL096C_misfolding in the cytoplasm. YNL096C Misfolding, no gene assigned.
- YNL096C_misfolding -> YNL096C_subunit in the cytoplasm. YNL096C Misfolding, no gene assigned.
- 247 H2O + 247 ATP + YNL096C_subunit -> 247 H+ + 247 phosphate + 12 L-glutamate + 3 L-methionine + 9 L-alanine + 13 L-glutamine + 247 ADP + 9 L-aspartate + 6 L-glycine + 13 L-arginine + 3 L-asparagine + 16 L-serine + 3 L-histidine + 12 L-isoleucine + 11 L-proline + 10 L-threonine + 4 L-tyrosine + 21 L-leucine + 20 L-lysine + 7 L-phenylalanine + 19 L-valine in the cytoplasm. r_YNL096C_subunit_degradation, no gene assigned.
- YNL110C_peptide -> YNL110C_folding in the cytoplasm. YNL110C folding into c, no gene assigned.
- YNL110C_folding -> YNL110C_misfolding in the cytoplasm. YNL110C Misfolding, no gene assigned.
- YNL110C_misfolding -> YNL110C_subunit in the cytoplasm. YNL110C Misfolding, no gene assigned.
- 286 H2O + 286 ATP + YNL110C_subunit -> 286 H+ + 286 phosphate + 28 L-glutamate + 6 L-methionine + 10 L-alanine + 9 L-glutamine + 286 ADP + 10 L-aspartate + 11 L-glycine + 8 L-arginine + 8 L-asparagine + 17 L-serine + 6 L-histidine + 10 L-isoleucine + 6 L-proline + 11 L-threonine + L-tryptophan + 7 L-tyrosine + 19 L-leucine + 38 L-lysine + 6 L-phenylalanine + 10 L-valine in the cytoplasm. r_YNL110C_subunit_degradation, no gene assigned.
- YNL112W_peptide -> YNL112W_folding in the cytoplasm. YNL112W folding into c, no gene assigned.
- YNL112W_folding -> YNL112W_misfolding in the cytoplasm. YNL112W Misfolding, no gene assigned.
- YNL112W_misfolding -> YNL112W_subunit in the cytoplasm. YNL112W Misfolding, no gene assigned.
- 709 H2O + 709 ATP + YNL112W_subunit -> 709 H+ + 709 phosphate + 31 L-glutamate + 13 L-methionine + 28 L-alanine + 26 L-glutamine + 709 ADP + 37 L-aspartate + 68 L-glycine + 48 L-arginine + 29 L-asparagine + 29 L-serine + 5 L-cysteine + 8 L-histidine + 36 L-isoleucine + 27 L-proline + 27 L-threonine + 7 L-tryptophan + 25 L-tyrosine + 34 L-leucine + 27 L-lysine + 15 L-phenylalanine + 27 L-valine in the cytoplasm. r_YNL112W_subunit_degradation, no gene assigned.
- YNL162W_peptide -> YNL162W_folding in the cytoplasm. YNL162W folding into c, no gene assigned.
- YNL162W_folding -> YNL162W_misfolding in the cytoplasm. YNL162W Misfolding, no gene assigned.
- YNL162W_misfolding -> YNL162W_subunit in the cytoplasm. YNL162W Misfolding, no gene assigned.
- 137 H2O + 137 ATP + YNL162W_subunit -> 137 H+ + 137 phosphate + 3 L-glutamate + 2 L-methionine + 6 L-alanine + 9 L-glutamine + 137 ADP + L-aspartate + 9 L-glycine + 8 L-arginine + L-asparagine + 2 L-serine + 5 L-cysteine + 4 L-histidine + 2 L-proline + 10 L-threonine + 3 L-tyrosine + 7 L-leucine + 23 L-lysine + 5 L-phenylalanine + 7 L-valine in the cytoplasm. r_YNL162W_subunit_degradation, no gene assigned.
- YNL163C_peptide -> YNL163C_folding in the cytoplasm. YNL163C folding into c, no gene assigned.
- YNL163C_folding -> YNL163C_misfolding in the cytoplasm. YNL163C Misfolding, no gene assigned.
- YNL163C_misfolding -> YNL163C_subunit in the cytoplasm. YNL163C Misfolding, no gene assigned.
- 1443 H2O + 1443 ATP + YNL163C_subunit -> 1443 H+ + 1443 phosphate + 102 L-glutamate + 25 L-methionine + 61 L-alanine + 42 L-glutamine + 1443 ADP + 71 L-aspartate + 61 L-glycine + 54 L-arginine + 48 L-asparagine + 92 L-serine + 17 L-cysteine + 21 L-histidine + 76 L-isoleucine + 51 L-proline + 52 L-threonine + 9 L-tryptophan + 22 L-tyrosine + 115 L-leucine + 71 L-lysine + 42 L-phenylalanine + 79 L-valine in the cytoplasm. r_YNL163C_subunit_degradation, no gene assigned.
- YNL178W_peptide -> YNL178W_folding in the cytoplasm. YNL178W folding into c, no gene assigned.
- YNL178W_folding -> YNL178W_misfolding in the cytoplasm. YNL178W Misfolding, no gene assigned.
- YNL178W_misfolding -> YNL178W_subunit in the cytoplasm. YNL178W Misfolding, no gene assigned.
- 312 H2O + 312 ATP + YNL178W_subunit -> 312 H+ + 312 phosphate + 22 L-glutamate + 7 L-methionine + 28 L-alanine + 7 L-glutamine + 312 ADP + 9 L-aspartate + 17 L-glycine + 20 L-arginine + 5 L-asparagine + 9 L-serine + L-cysteine + 2 L-histidine + 13 L-isoleucine + 11 L-proline + 13 L-threonine + 7 L-tyrosine + 19 L-leucine + 18 L-lysine + 8 L-phenylalanine + 25 L-valine in the cytoplasm. r_YNL178W_subunit_degradation, no gene assigned.
- YNL224C_peptide -> YNL224C_folding in the cytoplasm. YNL224C folding into c, no gene assigned.
- YNL224C_folding -> YNL224C_misfolding in the cytoplasm. YNL224C Misfolding, no gene assigned.
- YNL224C_misfolding -> YNL224C_subunit in the cytoplasm. YNL224C Misfolding, no gene assigned.
- 997 H2O + 997 ATP + YNL224C_subunit -> 997 H+ + 997 phosphate + 72 L-glutamate + 16 L-methionine + 34 L-alanine + 20 L-glutamine + 997 ADP + 63 L-aspartate + 51 L-glycine + 44 L-arginine + 50 L-asparagine + 71 L-serine + 3 L-cysteine + 19 L-histidine + 49 L-isoleucine + 36 L-proline + 33 L-threonine + 4 L-tryptophan + 24 L-tyrosine + 50 L-leucine + 68 L-lysine + 29 L-phenylalanine + 32 L-valine in the cytoplasm. r_YNL224C_subunit_degradation, no gene assigned.
- YNL301C_peptide -> YNL301C_folding in the cytoplasm. YNL301C folding into c, no gene assigned.
- YNL301C_folding -> YNL301C_misfolding in the cytoplasm. YNL301C Misfolding, no gene assigned.
- YNL301C_misfolding -> YNL301C_subunit in the cytoplasm. YNL301C Misfolding, no gene assigned.
- 241 H2O + 241 ATP + YNL301C_subunit -> 241 H+ + 241 phosphate + 5 L-glutamate + 3 L-methionine + 20 L-alanine + 4 L-glutamine + 241 ADP + 6 L-aspartate + 15 L-glycine + 22 L-arginine + 6 L-asparagine + 9 L-serine + L-cysteine + 5 L-histidine + 8 L-isoleucine + 9 L-proline + 13 L-threonine + 2 L-tyrosine + 15 L-leucine + 19 L-lysine + 9 L-phenylalanine + 16 L-valine in the cytoplasm. r_YNL301C_subunit_degradation, no gene assigned.
- YNL302C_peptide -> YNL302C_folding in the cytoplasm. YNL302C folding into c, no gene assigned.
- YNL302C_folding -> YNL302C_misfolding in the cytoplasm. YNL302C Misfolding, no gene assigned.
- YNL302C_misfolding -> YNL302C_subunit in the cytoplasm. YNL302C Misfolding, no gene assigned.
- 187 H2O + 187 ATP + YNL302C_subunit -> 187 H+ + 187 phosphate + 9 L-glutamate + 4 L-methionine + 14 L-alanine + 8 L-glutamine + 187 ADP + 8 L-aspartate + 15 L-glycine + 12 L-arginine + 5 L-asparagine + 10 L-serine + 2 L-histidine + 10 L-isoleucine + 5 L-proline + 2 L-threonine + L-tryptophan + 6 L-tyrosine + 8 L-leucine + 11 L-lysine + 3 L-phenylalanine + 12 L-valine in the cytoplasm. r_YNL302C_subunit_degradation, no gene assigned.
- YOL038W_peptide -> YOL038W_folding in the cytoplasm. YOL038W folding into c, no gene assigned.
- YOL038W_folding -> YOL038W_misfolding in the cytoplasm. YOL038W Misfolding, no gene assigned.
- YOL038W_misfolding -> YOL038W_subunit in the cytoplasm. YOL038W Misfolding, no gene assigned.
- 330 H2O + 330 ATP + YOL038W_subunit -> 330 H+ + 330 phosphate + 22 L-glutamate + 2 L-methionine + 13 L-alanine + 16 L-glutamine + 330 ADP + 13 L-aspartate + 15 L-glycine + 16 L-arginine + 7 L-asparagine + 23 L-serine + 4 L-cysteine + 4 L-histidine + 14 L-isoleucine + 10 L-proline + 17 L-threonine + L-tryptophan + 9 L-tyrosine + 18 L-leucine + 19 L-lysine + 6 L-phenylalanine + 26 L-valine in the cytoplasm. r_YOL038W_subunit_degradation, no gene assigned.
- YOL039W_peptide -> YOL039W_folding in the cytoplasm. YOL039W folding into c, no gene assigned.
- YOL039W_folding -> YOL039W_misfolding in the cytoplasm. YOL039W Misfolding, no gene assigned.
- YOL039W_misfolding -> YOL039W_subunit in the cytoplasm. YOL039W Misfolding, no gene assigned.
- 137 H2O + 137 ATP + YOL039W_subunit -> 137 H+ + 137 phosphate + 16 L-glutamate + 3 L-methionine + 22 L-alanine + 137 ADP + 8 L-aspartate + 10 L-glycine + 3 L-asparagine + 8 L-serine + 5 L-isoleucine + 3 L-proline + 3 L-threonine + 2 L-tyrosine + 10 L-leucine + 7 L-lysine + 2 L-phenylalanine + 5 L-valine in the cytoplasm. r_YOL039W_subunit_degradation, no gene assigned.
- YOL040C_peptide -> YOL040C_folding in the cytoplasm. YOL040C folding into c, no gene assigned.
- YOL040C_folding -> YOL040C_misfolding in the cytoplasm. YOL040C Misfolding, no gene assigned.
- YOL040C_misfolding -> YOL040C_subunit in the cytoplasm. YOL040C Misfolding, no gene assigned.
- 184 H2O + 184 ATP + YOL040C_subunit -> 184 H+ + 184 phosphate + 9 L-glutamate + 9 L-methionine + 14 L-alanine + 2 L-glutamine + 184 ADP + 2 L-aspartate + 10 L-glycine + 14 L-arginine + 5 L-asparagine + 7 L-serine + 4 L-histidine + 7 L-isoleucine + 9 L-proline + 8 L-threonine + 4 L-tyrosine + 9 L-leucine + 12 L-lysine + 7 L-phenylalanine + 11 L-valine in the cytoplasm. r_YOL040C_subunit_degradation, no gene assigned.
- YOL120C_peptide -> YOL120C_folding in the cytoplasm. YOL120C folding into c, no gene assigned.
- YOL120C_folding -> YOL120C_misfolding in the cytoplasm. YOL120C Misfolding, no gene assigned.
- YOL120C_misfolding -> YOL120C_subunit in the cytoplasm. YOL120C Misfolding, no gene assigned.
- 241 H2O + 241 ATP + YOL120C_subunit -> 241 H+ + 241 phosphate + 5 L-glutamate + 3 L-methionine + 20 L-alanine + 4 L-glutamine + 241 ADP + 6 L-aspartate + 15 L-glycine + 22 L-arginine + 6 L-asparagine + 9 L-serine + L-cysteine + 5 L-histidine + 8 L-isoleucine + 9 L-proline + 13 L-threonine + 2 L-tyrosine + 15 L-leucine + 19 L-lysine + 9 L-phenylalanine + 16 L-valine in the cytoplasm. r_YOL120C_subunit_degradation, no gene assigned.
- YOL121C_peptide -> YOL121C_folding in the cytoplasm. YOL121C folding into c, no gene assigned.
- YOL121C_folding -> YOL121C_misfolding in the cytoplasm. YOL121C Misfolding, no gene assigned.
- YOL121C_misfolding -> YOL121C_subunit in the cytoplasm. YOL121C Misfolding, no gene assigned.
- 187 H2O + 187 ATP + YOL121C_subunit -> 187 H+ + 187 phosphate + 9 L-glutamate + 4 L-methionine + 13 L-alanine + 8 L-glutamine + 187 ADP + 8 L-aspartate + 15 L-glycine + 12 L-arginine + 5 L-asparagine + 10 L-serine + 2 L-histidine + 10 L-isoleucine + 6 L-proline + 2 L-threonine + L-tryptophan + 6 L-tyrosine + 8 L-leucine + 11 L-lysine + 3 L-phenylalanine + 12 L-valine in the cytoplasm. r_YOL121C_subunit_degradation, no gene assigned.
- YOL127W_peptide -> YOL127W_folding in the cytoplasm. YOL127W folding into c, no gene assigned.
- YOL127W_folding -> YOL127W_misfolding in the cytoplasm. YOL127W Misfolding, no gene assigned.
- YOL127W_misfolding -> YOL127W_subunit in the cytoplasm. YOL127W Misfolding, no gene assigned.
- 184 H2O + 184 ATP + YOL127W_subunit -> 184 H+ + 184 phosphate + 5 L-glutamate + 4 L-methionine + 19 L-alanine + 3 L-glutamine + 184 ADP + 6 L-aspartate + 5 L-glycine + 7 L-arginine + 7 L-asparagine + 6 L-serine + L-histidine + 7 L-isoleucine + 6 L-proline + 10 L-threonine + 8 L-tyrosine + 11 L-leucine + 22 L-lysine + 2 L-phenylalanine + 14 L-valine in the cytoplasm. r_YOL127W_subunit_degradation, no gene assigned.
- YOR039W_peptide -> YOR039W_folding in the cytoplasm. YOR039W folding into c, no gene assigned.
- YOR039W_folding -> YOR039W_misfolding in the cytoplasm. YOR039W Misfolding, no gene assigned.
- YOR039W_misfolding -> YOR039W_subunit in the cytoplasm. YOR039W Misfolding, no gene assigned.
- 335 H2O + 335 ATP + YOR039W_subunit -> 335 H+ + 335 phosphate + 15 L-glutamate + 9 L-methionine + 7 L-alanine + 12 L-glutamine + 335 ADP + 24 L-aspartate + 16 L-glycine + 14 L-arginine + 5 L-asparagine + 19 L-serine + 6 L-cysteine + 7 L-histidine + 13 L-isoleucine + 11 L-proline + 11 L-threonine + 2 L-tryptophan + 14 L-tyrosine + 26 L-leucine + 19 L-lysine + 12 L-phenylalanine + 17 L-valine in the cytoplasm. r_YOR039W_subunit_degradation, no gene assigned.
- YOR061W_peptide -> YOR061W_folding in the cytoplasm. YOR061W folding into c, no gene assigned.
- YOR061W_folding -> YOR061W_misfolding in the cytoplasm. YOR061W Misfolding, no gene assigned.
- YOR061W_misfolding -> YOR061W_subunit in the cytoplasm. YOR061W Misfolding, no gene assigned.
- 440 H2O + 440 ATP + YOR061W_subunit -> 440 H+ + 440 phosphate + 20 L-glutamate + 9 L-methionine + 13 L-alanine + 11 L-glutamine + 440 ADP + 21 L-aspartate + 18 L-glycine + 15 L-arginine + 17 L-asparagine + 16 L-serine + 5 L-cysteine + 8 L-histidine + 23 L-isoleucine + 17 L-proline + 16 L-threonine + 5 L-tryptophan + 21 L-tyrosine + 34 L-leucine + 31 L-lysine + 14 L-phenylalanine + 26 L-valine in the cytoplasm. r_YOR061W_subunit_degradation, no gene assigned.
- YOR063W_peptide -> YOR063W_folding in the cytoplasm. YOR063W folding into c, no gene assigned.
- YOR063W_folding -> YOR063W_misfolding in the cytoplasm. YOR063W Misfolding, no gene assigned.
- YOR063W_misfolding -> YOR063W_subunit in the cytoplasm. YOR063W Misfolding, no gene assigned.
- 503 H2O + 503 ATP + YOR063W_subunit -> 503 H+ + 503 phosphate + 20 L-glutamate + 8 L-methionine + 33 L-alanine + 7 L-glutamine + 503 ADP + 16 L-aspartate + 31 L-glycine + 33 L-arginine + 8 L-asparagine + 21 L-serine + 2 L-cysteine + 17 L-histidine + 18 L-isoleucine + 14 L-proline + 27 L-threonine + 7 L-tryptophan + 12 L-tyrosine + 21 L-leucine + 43 L-lysine + 15 L-phenylalanine + 35 L-valine in the cytoplasm. r_YOR063W_subunit_degradation, no gene assigned.
- YOR096W_peptide -> YOR096W_folding in the cytoplasm. YOR096W folding into c, no gene assigned.
- YOR096W_folding -> YOR096W_misfolding in the cytoplasm. YOR096W Misfolding, no gene assigned.
- YOR096W_misfolding -> YOR096W_subunit in the cytoplasm. YOR096W Misfolding, no gene assigned.
- 247 H2O + 247 ATP + YOR096W_subunit -> 247 H+ + 247 phosphate + 15 L-glutamate + 2 L-methionine + 13 L-alanine + 14 L-glutamine + 247 ADP + 7 L-aspartate + 7 L-glycine + 13 L-arginine + 3 L-asparagine + 12 L-serine + 4 L-histidine + 12 L-isoleucine + 11 L-proline + 9 L-threonine + 3 L-tyrosine + 21 L-leucine + 19 L-lysine + 9 L-phenylalanine + 17 L-valine in the cytoplasm. r_YOR096W_subunit_degradation, no gene assigned.
- YOR117W_peptide -> YOR117W_folding in the cytoplasm. YOR117W folding into c, no gene assigned.
- YOR117W_folding -> YOR117W_misfolding in the cytoplasm. YOR117W Misfolding, no gene assigned.
- YOR117W_misfolding -> YOR117W_subunit in the cytoplasm. YOR117W Misfolding, no gene assigned.
- 564 H2O + 564 ATP + YOR117W_subunit -> 564 H+ + 564 phosphate + 36 L-glutamate + 14 L-methionine + 36 L-alanine + 20 L-glutamine + 564 ADP + 37 L-aspartate + 23 L-glycine + 24 L-arginine + 21 L-asparagine + 26 L-serine + L-cysteine + 3 L-histidine + 21 L-isoleucine + 16 L-proline + 24 L-threonine + L-tryptophan + 6 L-tyrosine + 48 L-leucine + 33 L-lysine + 13 L-phenylalanine + 32 L-valine in the cytoplasm. r_YOR117W_subunit_degradation, no gene assigned.
- YOR157C_peptide -> YOR157C_folding in the cytoplasm. YOR157C folding into c, no gene assigned.
- YOR157C_folding -> YOR157C_misfolding in the cytoplasm. YOR157C Misfolding, no gene assigned.
- YOR157C_misfolding -> YOR157C_subunit in the cytoplasm. YOR157C Misfolding, no gene assigned.
- 339 H2O + 339 ATP + YOR157C_subunit -> 339 H+ + 339 phosphate + 14 L-glutamate + 5 L-methionine + 26 L-alanine + 12 L-glutamine + 339 ADP + 13 L-aspartate + 21 L-glycine + 8 L-arginine + 13 L-asparagine + 21 L-serine + 4 L-cysteine + 9 L-histidine + 18 L-isoleucine + 7 L-proline + 18 L-threonine + 3 L-tryptophan + 9 L-tyrosine + 21 L-leucine + 15 L-lysine + 6 L-phenylalanine + 19 L-valine in the cytoplasm. r_YOR157C_subunit_degradation, no gene assigned.
- YOR182C_peptide -> YOR182C_folding in the cytoplasm. YOR182C folding into c, no gene assigned.
- YOR182C_folding -> YOR182C_misfolding in the cytoplasm. YOR182C Misfolding, no gene assigned.
- YOR182C_misfolding -> YOR182C_subunit in the cytoplasm. YOR182C Misfolding, no gene assigned.
- 81 H2O + 81 ATP + YOR182C_subunit -> 81 H+ + 81 phosphate + 2 L-glutamate + 3 L-methionine + 4 L-alanine + 2 L-glutamine + 81 ADP + 5 L-glycine + 7 L-arginine + 3 L-asparagine + 3 L-serine + L-histidine + 5 L-proline + 4 L-threonine + 2 L-tyrosine + 4 L-leucine + 11 L-lysine + L-phenylalanine + 7 L-valine in the cytoplasm. r_YOR182C_subunit_degradation, no gene assigned.
- YOR234C_peptide -> YOR234C_folding in the cytoplasm. YOR234C folding into c, no gene assigned.
- YOR234C_folding -> YOR234C_misfolding in the cytoplasm. YOR234C Misfolding, no gene assigned.
- YOR234C_misfolding -> YOR234C_subunit in the cytoplasm. YOR234C Misfolding, no gene assigned.
- 139 H2O + 139 ATP + YOR234C_subunit -> 139 H+ + 139 phosphate + 4 L-glutamate + 3 L-methionine + 8 L-alanine + 3 L-glutamine + 139 ADP + 8 L-glycine + 11 L-arginine + 7 L-asparagine + 9 L-serine + 3 L-histidine + 6 L-isoleucine + 4 L-proline + 5 L-threonine + L-tryptophan + 6 L-tyrosine + 6 L-leucine + 9 L-lysine + 4 L-phenylalanine + 11 L-valine in the cytoplasm. r_YOR234C_subunit_degradation, no gene assigned.
- YOR259C_peptide -> YOR259C_folding in the cytoplasm. YOR259C folding into c, no gene assigned.
- YOR259C_folding -> YOR259C_misfolding in the cytoplasm. YOR259C Misfolding, no gene assigned.
- YOR259C_misfolding -> YOR259C_subunit in the cytoplasm. YOR259C Misfolding, no gene assigned.
- 568 H2O + 568 ATP + YOR259C_subunit -> 568 H+ + 568 phosphate + 45 L-glutamate + 12 L-methionine + 28 L-alanine + 21 L-glutamine + 568 ADP + 29 L-aspartate + 32 L-glycine + 31 L-arginine + 15 L-asparagine + 17 L-serine + 2 L-cysteine + 9 L-histidine + 34 L-isoleucine + 22 L-proline + 25 L-threonine + 9 L-tyrosine + 38 L-leucine + 32 L-lysine + 16 L-phenylalanine + 21 L-valine in the cytoplasm. r_YOR259C_subunit_degradation, no gene assigned.
- YOR261C_peptide -> YOR261C_folding in the cytoplasm. YOR261C folding into c, no gene assigned.
- YOR261C_folding -> YOR261C_misfolding in the cytoplasm. YOR261C Misfolding, no gene assigned.
- YOR261C_misfolding -> YOR261C_subunit in the cytoplasm. YOR261C Misfolding, no gene assigned.
- 439 H2O + 439 ATP + YOR261C_subunit -> 439 H+ + 439 phosphate + 28 L-glutamate + 5 L-methionine + 16 L-alanine + 16 L-glutamine + 439 ADP + 27 L-aspartate + 14 L-glycine + 11 L-arginine + 26 L-asparagine + 20 L-serine + 3 L-cysteine + 8 L-histidine + 26 L-isoleucine + 10 L-proline + 17 L-threonine + 2 L-tryptophan + 7 L-tyrosine + 39 L-leucine + 34 L-lysine + 7 L-phenylalanine + 23 L-valine in the cytoplasm. r_YOR261C_subunit_degradation, no gene assigned.
- YOR267C_peptide -> YOR267C_folding in the cytoplasm. YOR267C folding into c, no gene assigned.
- YOR267C_folding -> YOR267C_misfolding in the cytoplasm. YOR267C Misfolding, no gene assigned.
- YOR267C_misfolding -> YOR267C_subunit in the cytoplasm. YOR267C Misfolding, no gene assigned.
- 986 H2O + 986 ATP + YOR267C_subunit -> 986 H+ + 986 phosphate + 36 L-glutamate + 16 L-methionine + 43 L-alanine + 45 L-glutamine + 986 ADP + 56 L-aspartate + 28 L-glycine + 31 L-arginine + 67 L-asparagine + 72 L-serine + 19 L-cysteine + 47 L-histidine + 36 L-isoleucine + 40 L-proline + 45 L-threonine + 3 L-tryptophan + 21 L-tyrosine + 42 L-leucine + 56 L-lysine + 20 L-phenylalanine + 37 L-valine in the cytoplasm. r_YOR267C_subunit_degradation, no gene assigned.
- YOR293W_peptide -> YOR293W_folding in the cytoplasm. YOR293W folding into c, no gene assigned.
- YOR293W_folding -> YOR293W_misfolding in the cytoplasm. YOR293W Misfolding, no gene assigned.
- YOR293W_misfolding -> YOR293W_subunit in the cytoplasm. YOR293W Misfolding, no gene assigned.
- 136 H2O + 136 ATP + YOR293W_subunit -> 136 H+ + 136 phosphate + 10 L-glutamate + 3 L-methionine + 3 L-alanine + 9 L-glutamine + 136 ADP + 3 L-aspartate + 4 L-glycine + 6 L-arginine + 5 L-asparagine + 3 L-serine + 3 L-histidine + 5 L-isoleucine + 5 L-proline + 7 L-threonine + L-tryptophan + 11 L-tyrosine + 9 L-leucine + 9 L-lysine + 3 L-phenylalanine + 7 L-valine in the cytoplasm. r_YOR293W_subunit_degradation, no gene assigned.
- YOR312C_peptide -> YOR312C_folding in the cytoplasm. YOR312C folding into c, no gene assigned.
- YOR312C_folding -> YOR312C_misfolding in the cytoplasm. YOR312C Misfolding, no gene assigned.
- YOR312C_misfolding -> YOR312C_subunit in the cytoplasm. YOR312C Misfolding, no gene assigned.
- 223 H2O + 223 ATP + YOR312C_subunit -> 223 H+ + 223 phosphate + 10 L-glutamate + 5 L-methionine + 12 L-alanine + 7 L-glutamine + 223 ADP + 5 L-aspartate + 4 L-glycine + 16 L-arginine + 5 L-asparagine + 12 L-serine + 7 L-histidine + 10 L-isoleucine + 7 L-proline + 9 L-threonine + 2 L-tryptophan + 9 L-tyrosine + 9 L-leucine + 19 L-lysine + 10 L-phenylalanine + 15 L-valine in the cytoplasm. r_YOR312C_subunit_degradation, no gene assigned.
- YOR362C_peptide -> YOR362C_folding in the cytoplasm. YOR362C folding into c, no gene assigned.
- YOR362C_folding -> YOR362C_misfolding in the cytoplasm. YOR362C Misfolding, no gene assigned.
- YOR362C_misfolding -> YOR362C_subunit in the cytoplasm. YOR362C Misfolding, no gene assigned.
- 374 H2O + 374 ATP + YOR362C_subunit -> 374 H+ + 374 phosphate + 22 L-glutamate + 4 L-methionine + 24 L-alanine + 10 L-glutamine + 374 ADP + 23 L-aspartate + 25 L-glycine + 9 L-arginine + 15 L-asparagine + 20 L-serine + 3 L-cysteine + 9 L-histidine + 16 L-isoleucine + 10 L-proline + 13 L-threonine + 2 L-tryptophan + 10 L-tyrosine + 21 L-leucine + 21 L-lysine + 10 L-phenylalanine + 22 L-valine in the cytoplasm. r_YOR362C_subunit_degradation, no gene assigned.
- YOR369C_peptide -> YOR369C_folding in the cytoplasm. YOR369C folding into c, no gene assigned.
- YOR369C_folding -> YOR369C_misfolding in the cytoplasm. YOR369C Misfolding, no gene assigned.
- YOR369C_misfolding -> YOR369C_subunit in the cytoplasm. YOR369C Misfolding, no gene assigned.
- 185 H2O + 185 ATP + YOR369C_subunit -> 185 H+ + 185 phosphate + 18 L-glutamate + 4 L-methionine + 14 L-alanine + 5 L-glutamine + 185 ADP + 7 L-aspartate + 10 L-glycine + 6 L-arginine + 5 L-asparagine + 7 L-serine + 2 L-histidine + 6 L-isoleucine + 2 L-proline + 8 L-threonine + 2 L-tryptophan + 15 L-leucine + 9 L-lysine + L-phenylalanine + 23 L-valine in the cytoplasm. r_YOR369C_subunit_degradation, no gene assigned.
- YPL012W_peptide -> YPL012W_folding in the cytoplasm. YPL012W folding into c, no gene assigned.
- YPL012W_folding -> YPL012W_misfolding in the cytoplasm. YPL012W Misfolding, no gene assigned.
- YPL012W_misfolding -> YPL012W_subunit in the cytoplasm. YPL012W Misfolding, no gene assigned.
- 1596 H2O + 1596 ATP + YPL012W_subunit -> 1596 H+ + 1596 phosphate + 84 L-glutamate + 25 L-methionine + 87 L-alanine + 43 L-glutamine + 1596 ADP + 70 L-aspartate + 47 L-glycine + 55 L-arginine + 67 L-asparagine + 117 L-serine + 15 L-cysteine + 19 L-histidine + 88 L-isoleucine + 46 L-proline + 69 L-threonine + 7 L-tryptophan + 31 L-tyrosine + 134 L-leucine + 95 L-lysine + 52 L-phenylalanine + 78 L-valine in the cytoplasm. r_YPL012W_subunit_degradation, no gene assigned.
- YPL079W_peptide -> YPL079W_folding in the cytoplasm. YPL079W folding into c, no gene assigned.
- YPL079W_folding -> YPL079W_misfolding in the cytoplasm. YPL079W Misfolding, no gene assigned.
- YPL079W_misfolding -> YPL079W_subunit in the cytoplasm. YPL079W Misfolding, no gene assigned.
- 208 H2O + 208 ATP + YPL079W_subunit -> 208 H+ + 208 phosphate + 8 L-glutamate + 6 L-methionine + 11 L-alanine + 9 L-glutamine + 208 ADP + 3 L-aspartate + 12 L-glycine + 14 L-arginine + 7 L-asparagine + 9 L-serine + L-cysteine + 6 L-histidine + 9 L-isoleucine + 6 L-proline + 7 L-threonine + 8 L-tyrosine + 7 L-leucine + 17 L-lysine + 5 L-phenylalanine + 16 L-valine in the cytoplasm. r_YPL079W_subunit_degradation, no gene assigned.
- YPL081W_peptide -> YPL081W_folding in the cytoplasm. YPL081W folding into c, no gene assigned.
- YPL081W_folding -> YPL081W_misfolding in the cytoplasm. YPL081W Misfolding, no gene assigned.
- YPL081W_misfolding -> YPL081W_subunit in the cytoplasm. YPL081W Misfolding, no gene assigned.
- 256 H2O + 256 ATP + YPL081W_subunit -> 256 H+ + 256 phosphate + 16 L-glutamate + 3 L-methionine + 21 L-alanine + 5 L-glutamine + 256 ADP + 12 L-aspartate + 10 L-glycine + 23 L-arginine + 4 L-asparagine + 12 L-serine + 4 L-histidine + 9 L-isoleucine + 9 L-proline + 7 L-threonine + 6 L-tyrosine + 20 L-leucine + 18 L-lysine + 7 L-phenylalanine + 12 L-valine in the cytoplasm. r_YPL081W_subunit_degradation, no gene assigned.
- YPL090C_peptide -> YPL090C_folding in the cytoplasm. YPL090C folding into c, no gene assigned.
- YPL090C_folding -> YPL090C_misfolding in the cytoplasm. YPL090C Misfolding, no gene assigned.
- YPL090C_misfolding -> YPL090C_subunit in the cytoplasm. YPL090C Misfolding, no gene assigned.
- 306 H2O + 306 ATP + YPL090C_subunit -> 306 H+ + 306 phosphate + 17 L-glutamate + 3 L-methionine + 18 L-alanine + 12 L-glutamine + 306 ADP + 12 L-aspartate + 17 L-glycine + 28 L-arginine + 7 L-asparagine + 9 L-serine + L-cysteine + 2 L-histidine + 12 L-isoleucine + 9 L-proline + 10 L-threonine + 5 L-tyrosine + 20 L-leucine + 28 L-lysine + 9 L-phenylalanine + 18 L-valine in the cytoplasm. r_YPL090C_subunit_degradation, no gene assigned.
- YPL131W_peptide -> YPL131W_folding in the cytoplasm. YPL131W folding into c, no gene assigned.
- YPL131W_folding -> YPL131W_misfolding in the cytoplasm. YPL131W Misfolding, no gene assigned.
- YPL131W_misfolding -> YPL131W_subunit in the cytoplasm. YPL131W Misfolding, no gene assigned.
- 386 H2O + 386 ATP + YPL131W_subunit -> 386 H+ + 386 phosphate + 27 L-glutamate + 3 L-methionine + 32 L-alanine + 12 L-glutamine + 386 ADP + 19 L-aspartate + 20 L-glycine + 22 L-arginine + 4 L-asparagine + 16 L-serine + L-cysteine + 6 L-histidine + 14 L-isoleucine + 10 L-proline + 21 L-threonine + 2 L-tryptophan + 17 L-tyrosine + 23 L-leucine + 22 L-lysine + 14 L-phenylalanine + 13 L-valine in the cytoplasm. r_YPL131W_subunit_degradation, no gene assigned.
- YPL143W_peptide -> YPL143W_folding in the cytoplasm. YPL143W folding into c, no gene assigned.
- YPL143W_folding -> YPL143W_misfolding in the cytoplasm. YPL143W Misfolding, no gene assigned.
- YPL143W_misfolding -> YPL143W_subunit in the cytoplasm. YPL143W Misfolding, no gene assigned.
- 139 H2O + 139 ATP + YPL143W_subunit -> 139 H+ + 139 phosphate + 3 L-glutamate + 3 L-methionine + 8 L-alanine + 3 L-glutamine + 139 ADP + L-aspartate + 8 L-glycine + 11 L-arginine + 7 L-asparagine + 9 L-serine + 3 L-histidine + 6 L-isoleucine + 4 L-proline + 5 L-threonine + L-tryptophan + 6 L-tyrosine + 6 L-leucine + 9 L-lysine + 4 L-phenylalanine + 11 L-valine in the cytoplasm. r_YPL143W_subunit_degradation, no gene assigned.
- YPL169C_peptide -> YPL169C_folding in the cytoplasm. YPL169C folding into c, no gene assigned.
- YPL169C_folding -> YPL169C_misfolding in the cytoplasm. YPL169C Misfolding, no gene assigned.
- YPL169C_misfolding -> YPL169C_subunit in the cytoplasm. YPL169C Misfolding, no gene assigned.
- 778 H2O + 778 ATP + YPL169C_subunit -> 778 H+ + 778 phosphate + 28 L-glutamate + 22 L-methionine + 35 L-alanine + 42 L-glutamine + 778 ADP + 21 L-aspartate + 26 L-glycine + 22 L-arginine + 53 L-asparagine + 59 L-serine + L-cysteine + 8 L-histidine + 34 L-isoleucine + 33 L-proline + 35 L-threonine + 7 L-tryptophan + 16 L-tyrosine + 58 L-leucine + 36 L-lysine + 28 L-phenylalanine + 36 L-valine in the cytoplasm. r_YPL169C_subunit_degradation, no gene assigned.
- YPL198W_peptide -> YPL198W_folding in the cytoplasm. YPL198W folding into c, no gene assigned.
- YPL198W_folding -> YPL198W_misfolding in the cytoplasm. YPL198W Misfolding, no gene assigned.
- YPL198W_misfolding -> YPL198W_subunit in the cytoplasm. YPL198W Misfolding, no gene assigned.
- 317 H2O + 317 ATP + YPL198W_subunit -> 317 H+ + 317 phosphate + 16 L-glutamate + 3 L-methionine + 23 L-alanine + 12 L-glutamine + 317 ADP + 4 L-aspartate + 15 L-glycine + 15 L-arginine + 14 L-asparagine + 11 L-serine + 4 L-histidine + 22 L-isoleucine + 11 L-proline + 11 L-threonine + 2 L-tryptophan + 10 L-tyrosine + 20 L-leucine + 29 L-lysine + 10 L-phenylalanine + 13 L-valine in the cytoplasm. r_YPL198W_subunit_degradation, no gene assigned.
- YPL211W_peptide -> YPL211W_folding in the cytoplasm. YPL211W folding into c, no gene assigned.
- YPL211W_folding -> YPL211W_misfolding in the cytoplasm. YPL211W Misfolding, no gene assigned.
- YPL211W_misfolding -> YPL211W_subunit in the cytoplasm. YPL211W Misfolding, no gene assigned.
- 235 H2O + 235 ATP + YPL211W_subunit -> 235 H+ + 235 phosphate + 10 L-glutamate + 7 L-methionine + 12 L-alanine + 4 L-glutamine + 235 ADP + 9 L-aspartate + 13 L-glycine + 9 L-arginine + 7 L-asparagine + 9 L-serine + L-cysteine + 7 L-histidine + 10 L-isoleucine + 8 L-proline + 11 L-threonine + L-tryptophan + 6 L-tyrosine + 17 L-leucine + 15 L-lysine + 10 L-phenylalanine + 16 L-valine in the cytoplasm. r_YPL211W_subunit_degradation, no gene assigned.
- YPL217C_peptide -> YPL217C_folding in the cytoplasm. YPL217C folding into c, no gene assigned.
- YPL217C_folding -> YPL217C_misfolding in the cytoplasm. YPL217C Misfolding, no gene assigned.
- YPL217C_misfolding -> YPL217C_subunit in the cytoplasm. YPL217C Misfolding, no gene assigned.
- 1537 H2O + 1537 ATP + YPL217C_subunit -> 1537 H+ + 1537 phosphate + 118 L-glutamate + 34 L-methionine + 69 L-alanine + 41 L-glutamine + 1537 ADP + 88 L-aspartate + 75 L-glycine + 75 L-arginine + 51 L-asparagine + 62 L-serine + 6 L-cysteine + 23 L-histidine + 63 L-isoleucine + 54 L-proline + 66 L-threonine + 11 L-tryptophan + 29 L-tyrosine + 82 L-leucine + 123 L-lysine + 53 L-phenylalanine + 61 L-valine in the cytoplasm. r_YPL217C_subunit_degradation, no gene assigned.
- YPL220W_peptide -> YPL220W_folding in the cytoplasm. YPL220W folding into c, no gene assigned.
- YPL220W_folding -> YPL220W_misfolding in the cytoplasm. YPL220W Misfolding, no gene assigned.
- YPL220W_misfolding -> YPL220W_subunit in the cytoplasm. YPL220W Misfolding, no gene assigned.
- 282 H2O + 282 ATP + YPL220W_subunit -> 282 H+ + 282 phosphate + 9 L-glutamate + 7 L-methionine + 9 L-alanine + 8 L-glutamine + 282 ADP + 12 L-aspartate + 10 L-glycine + 9 L-arginine + 14 L-asparagine + 19 L-serine + 4 L-cysteine + 2 L-histidine + 8 L-isoleucine + 9 L-proline + 6 L-threonine + L-tryptophan + 5 L-tyrosine + 25 L-leucine + 28 L-lysine + 10 L-phenylalanine + 23 L-valine in the cytoplasm. r_YPL220W_subunit_degradation, no gene assigned.
- YPL249C_A_peptide -> YPL249C_A_folding in the cytoplasm. YPL249C_A folding into c, no gene assigned.
- YPL249C_A_folding -> YPL249C_A_misfolding in the cytoplasm. YPL249C_A Misfolding, no gene assigned.
- YPL249C_A_misfolding -> YPL249C_A_subunit in the cytoplasm. YPL249C_A Misfolding, no gene assigned.
- 130 H2O + 130 ATP + YPL249C_A_subunit -> 130 H+ + 130 phosphate + 5 L-glutamate + 4 L-methionine + 12 L-alanine + L-glutamine + 130 ADP + L-aspartate + 7 L-glycine + 12 L-arginine + 5 L-asparagine + 7 L-serine + L-histidine + 8 L-isoleucine + 3 L-proline + 5 L-threonine + 2 L-tyrosine + 6 L-leucine + 14 L-lysine + 2 L-phenylalanine + 6 L-valine in the cytoplasm. r_YPL249C_A_subunit_degradation, no gene assigned.
- YPR016C_peptide -> YPR016C_folding in the cytoplasm. YPR016C folding into c, no gene assigned.
- YPR016C_folding -> YPR016C_misfolding in the cytoplasm. YPR016C Misfolding, no gene assigned.
- YPR016C_misfolding -> YPR016C_subunit in the cytoplasm. YPR016C Misfolding, no gene assigned.
- 318 H2O + 318 ATP + YPR016C_subunit -> 318 H+ + 318 phosphate + 18 L-glutamate + 4 L-methionine + 14 L-alanine + 13 L-glutamine + 318 ADP + 12 L-aspartate + 20 L-glycine + 13 L-arginine + 13 L-asparagine + 22 L-serine + 4 L-cysteine + 4 L-histidine + 16 L-isoleucine + 8 L-proline + 20 L-threonine + 6 L-tyrosine + 26 L-leucine + 2 L-lysine + 6 L-phenylalanine + 25 L-valine in the cytoplasm. r_YPR016C_subunit_degradation, no gene assigned.
- YPR043W_peptide -> YPR043W_folding in the cytoplasm. YPR043W folding into c, no gene assigned.
- YPR043W_folding -> YPR043W_misfolding in the cytoplasm. YPR043W Misfolding, no gene assigned.
- YPR043W_misfolding -> YPR043W_subunit in the cytoplasm. YPR043W Misfolding, no gene assigned.
- 119 H2O + 119 ATP + YPR043W_subunit -> 119 H+ + 119 phosphate + 3 L-glutamate + 3 L-methionine + 11 L-alanine + 3 L-glutamine + 119 ADP + L-aspartate + 9 L-glycine + 10 L-arginine + 6 L-serine + 5 L-cysteine + L-histidine + 4 L-isoleucine + 9 L-threonine + L-tryptophan + 4 L-tyrosine + 3 L-leucine + 11 L-lysine + L-phenylalanine + 8 L-valine in the cytoplasm. r_YPR043W_subunit_degradation, no gene assigned.
- YPR102C_peptide -> YPR102C_folding in the cytoplasm. YPR102C folding into c, no gene assigned.
- YPR102C_folding -> YPR102C_misfolding in the cytoplasm. YPR102C Misfolding, no gene assigned.
- YPR102C_misfolding -> YPR102C_subunit in the cytoplasm. YPR102C Misfolding, no gene assigned.
- 226 H2O + 226 ATP + YPR102C_subunit -> 226 H+ + 226 phosphate + 10 L-glutamate + 5 L-methionine + 9 L-alanine + 6 L-glutamine + 226 ADP + 11 L-aspartate + 15 L-glycine + 16 L-arginine + 7 L-asparagine + 10 L-serine + L-cysteine + 3 L-histidine + 10 L-isoleucine + 5 L-proline + 11 L-threonine + L-tryptophan + 5 L-tyrosine + 11 L-leucine + 17 L-lysine + 7 L-phenylalanine + 15 L-valine in the cytoplasm. r_YPR102C_subunit_degradation, no gene assigned.
- YPR103W_peptide -> YPR103W_folding in the cytoplasm. YPR103W folding into c, no gene assigned.
- YPR103W_folding -> YPR103W_misfolding in the cytoplasm. YPR103W Misfolding, no gene assigned.
- YPR103W_misfolding -> YPR103W_subunit in the cytoplasm. YPR103W Misfolding, no gene assigned.
- 373 H2O + 373 ATP + YPR103W_subunit -> 373 H+ + 373 phosphate + 15 L-glutamate + 5 L-methionine + 25 L-alanine + 13 L-glutamine + 373 ADP + 17 L-aspartate + 27 L-glycine + 13 L-arginine + 12 L-asparagine + 22 L-serine + 5 L-cysteine + 7 L-histidine + 16 L-isoleucine + 8 L-proline + 16 L-threonine + 6 L-tryptophan + 12 L-tyrosine + 23 L-leucine + 14 L-lysine + 12 L-phenylalanine + 20 L-valine in the cytoplasm. r_YPR103W_subunit_degradation, no gene assigned.
- YPR108W_peptide -> YPR108W_folding in the cytoplasm. YPR108W folding into c, no gene assigned.
- YPR108W_folding -> YPR108W_misfolding in the cytoplasm. YPR108W Misfolding, no gene assigned.
- YPR108W_misfolding -> YPR108W_subunit in the cytoplasm. YPR108W Misfolding, no gene assigned.
- 557 H2O + 557 ATP + YPR108W_subunit -> 557 H+ + 557 phosphate + 42 L-glutamate + 7 L-methionine + 32 L-alanine + 16 L-glutamine + 557 ADP + 24 L-aspartate + 18 L-glycine + 16 L-arginine + 23 L-asparagine + 33 L-serine + 5 L-cysteine + 4 L-histidine + 22 L-isoleucine + 8 L-proline + 21 L-threonine + 3 L-tryptophan + 26 L-tyrosine + 50 L-leucine + 38 L-lysine + 14 L-phenylalanine + 28 L-valine in the cytoplasm. r_YPR108W_subunit_degradation, no gene assigned.
- YPR132W_peptide -> YPR132W_folding in the cytoplasm. YPR132W folding into c, no gene assigned.